Nucleotide metabolism - Syngnathus scovelli (Gulf pipefish)
KEGG pathway sscv01232
Organism: Syngnathus scovelli (Gulf pipefish) (Eukaryotes > Animals > Fishes > other Teleostei)
Genes are placed on KEGG's reference pathway by orthology. The organism may not use every step.
Class: Pathway map

[Deoxyribonucleotide biosynthesis, ADP/GDP/CDP/UDP => dATP/dGTP/dCTP/dUTP (module M00053, complete in this genome)]
1) ADP => dADP. dADP + Thioredoxin disulfide + H2O <=> Thioredoxin + ADP (R02017, EC 1.17.4.1). Catalysed by ribonucleoside-diphosphate reductase subunit M1: rrm1 (125972683); ribonucleoside-diphosphate reductase subunit M2: 125987060, rrm2 (125990495), 125990658.
2) dADP <=> dATP. ATP + dADP <=> ADP + dATP (R01137, EC 2.7.4.6). Catalysed by nucleoside-diphosphate kinase: nme7 (125970742), nme4 (125983168), 125983286, nme3 (125984238), nme6 (125990621), 125991027; adenylate/nucleoside-diphosphate kinase: ak9 (125989808).
3) New starting compound: GDP => dGDP. dGDP + Thioredoxin disulfide + H2O <=> GDP + Thioredoxin (R02019, EC 1.17.4.1). Catalysed by ribonucleoside-diphosphate reductase subunit M1: rrm1; ribonucleoside-diphosphate reductase subunit M2: 125987060, rrm2, 125990658.
4) dGDP <=> dGTP. ATP + dGDP <=> ADP + dGTP (R01857, EC 2.7.4.6). Catalysed by nucleoside-diphosphate kinase: nme7, nme4, 125983286, nme3, nme6, 125991027; adenylate/nucleoside-diphosphate kinase: ak9.
5) New starting compound: CDP => dCDP. dCDP + Thioredoxin disulfide + H2O <=> Thioredoxin + CDP (R02024, EC 1.17.4.1). Catalysed by ribonucleoside-diphosphate reductase subunit M1: rrm1; ribonucleoside-diphosphate reductase subunit M2: 125987060, rrm2, 125990658.
6) dCDP <=> dCTP. ATP + dCDP <=> ADP + dCTP (R02326, EC 2.7.4.6). Catalysed by nucleoside-diphosphate kinase: nme7, nme4, 125983286, nme3, nme6, 125991027; adenylate/nucleoside-diphosphate kinase: ak9.
7) New starting compound: UDP <=> dUDP. dUDP + Thioredoxin disulfide + H2O <=> Thioredoxin + UDP (R02018, EC 1.17.4.1). Catalysed by ribonucleoside-diphosphate reductase subunit M1: rrm1; ribonucleoside-diphosphate reductase subunit M2: 125987060, rrm2, 125990658.
8) dUDP <=> dUTP. ATP + dUDP <=> ADP + dUTP (R02331, EC 2.7.4.6). Catalysed by nucleoside-diphosphate kinase: nme7, nme4, 125983286, nme3, nme6, 125991027; adenylate/nucleoside-diphosphate kinase: ak9.

[Adenine ribonucleotide degradation, AMP => Urate (module M00958, complete in this genome)]
1) AMP => IMP. AMP + H2O <=> IMP + Ammonia (R00181, EC 3.5.4.6). Catalysed by AMP deaminase: ampd3a (125967058), ampd3b (125970919), 125977235, ampd1 (125988842), ampd2b (125988995).
2) IMP => Inosine. IMP + H2O <=> Inosine + Orthophosphate (R01126, EC 3.1.3.5). Catalysed by 5'-nucleotidase: nt5c2b (125968436), 125970313, nt5c2l1 (125980078), 125980908, nt5c1aa (125987340), 125990336, 125991690, 125991691; 5'-nucleotidase: nt5e (125980532).
3) From the substrate of step 1: AMP => Adenosine. AMP + H2O <=> Adenosine + Orthophosphate (R00183, EC 3.1.3.5). Catalysed by 5'-nucleotidase: nt5c2b, 125970313, nt5c2l1, 125980908, nt5c1aa, 125990336, 125991690, 125991691; 5'-nucleotidase: nt5e.
4) Adenosine => Inosine. Adenosine + H2O <=> Inosine + Ammonia (R01560, EC 3.5.4.4). Catalysed by adenosine deaminase: ada (125988771); purine-nucleoside/S-methyl-5'-thioadenosine phosphorylase / adenosine deaminase: lacc1 (125973824); adenosine deaminase CECR1: 125970337, ada2b (125992501).
5) Inosine <=> Hypoxanthine. Inosine + Orthophosphate <=> Hypoxanthine + alpha-D-Ribose 1-phosphate (R01863, EC 2.4.2.1). Catalysed by purine-nucleoside phosphorylase: pnp6 (125971318), pnp4a (125977396), 125985207, pnp5a (125993687); purine-nucleoside/S-methyl-5'-thioadenosine phosphorylase / adenosine deaminase: lacc1.
6) Hypoxanthine => Xanthine. Hypoxanthine + NAD+ + H2O <=> Xanthine + NADH + H+ (R01768, EC 1.17.1.4). Catalysed by xanthine dehydrogenase/oxidase: xdh (125988038). Alternatively: Hypoxanthine + Oxygen + H2O <=> Xanthine + Hydrogen peroxide (R01769, EC 1.17.3.2). Catalysed by xanthine dehydrogenase/oxidase: xdh.
7) Xanthine => Urate. Xanthine + NAD+ + H2O <=> Urate + NADH + H+ (R02103, EC 1.17.1.4). Catalysed by xanthine dehydrogenase/oxidase: xdh. Alternatively: Xanthine + H2O + Oxygen <=> Urate + Hydrogen peroxide (R02107, EC 1.17.3.2). Catalysed by xanthine dehydrogenase/oxidase: xdh.

[Pyrimidine deoxyribonucleotide biosynthesis, UDP => dTTP (module M00938, complete in this genome)]
1) UDP <=> dUDP. Reaction R02018 (rrm1, 125987060, rrm2, 125990658), as in step 7 of module M00053.
2) dUDP <=> dUTP. Reaction R02331 (nme7, nme4, 125983286, nme3, nme6, 125991027, ak9), as in step 8 of module M00053.
3) dUTP => dUMP. dUTP + H2O <=> dUMP + Diphosphate (R02100, EC 3.6.1.23). Catalysed by dUTP diphosphatase: dut (125967576).
4) dUMP => dTMP. dUMP + 5,10-Methylenetetrahydrofolate <=> Dihydrofolate + dTMP (R02101, EC 2.1.1.45). Catalysed by thymidylate synthase: tyms (125985888).
5) dTMP => dTDP. ATP + dTMP <=> ADP + dTDP (R02094, EC 2.7.4.9). Catalysed by dTMP kinase: dtymk (125970836).
6) dTDP <=> dTTP. ATP + dTDP <=> ADP + dTTP (R02093, EC 2.7.4.6). Catalysed by nucleoside-diphosphate kinase: nme7, nme4, 125983286, nme3, nme6, 125991027; adenylate/nucleoside-diphosphate kinase: ak9.

[Adenine ribonucleotide biosynthesis, IMP => ADP,ATP (module M00049, complete in this genome)]
1) IMP => N6-(1,2-Dicarboxyethyl)-AMP. GTP + IMP + L-Aspartate <=> GDP + Orthophosphate + N6-(1,2-Dicarboxyethyl)-AMP (R01135, EC 6.3.4.4). Catalysed by adenylosuccinate synthase: 125978952, adss1 (125981335), adss2l (125982001).
2) N6-(1,2-Dicarboxyethyl)-AMP => AMP. N6-(1,2-Dicarboxyethyl)-AMP <=> Fumarate + AMP (R01083, EC 4.3.2.2). Catalysed by adenylosuccinate lyase: adsl (125983050).
3) AMP <=> ADP. ATP + AMP <=> 2 ADP (R00127, EC 2.7.4.3). Catalysed by adenylate kinase: ak4 (125973898), ak1 (125979615), ak7b (125981414), ak5 (125984695), ak2 (125986576), ak7a (125990255), ak8 (125993808); adenylate kinase: ak6 (125993661); adenylate/nucleoside-diphosphate kinase: ak9. Alternatively: Nucleoside triphosphate + AMP <=> NDP + ADP (R00333, EC 2.7.4.10). Catalysed by nucleoside-triphosphate--adenylate kinase: ak3 (125980132).
4) ADP <=> ATP. ATP + NDP <=> ADP + Nucleoside triphosphate (R00331, EC 2.7.4.6). Catalysed by nucleoside-diphosphate kinase: nme7, nme4, 125983286, nme3, nme6, 125991027; adenylate/nucleoside-diphosphate kinase: ak9.

[Guanine ribonucleotide biosynthesis, IMP => GDP,GTP (module M00050, complete in this genome)]
1) IMP => Xanthosine 5'-phosphate. IMP + NAD+ + H2O <=> Xanthosine 5'-phosphate + NADH + H+ (R01130, EC 1.1.1.205). Catalysed by IMP dehydrogenase: impdh1a (125971029), impdh2 (125987899), impdh1b (125992041).
2) Xanthosine 5'-phosphate => GMP. ATP + Xanthosine 5'-phosphate + Ammonia <=> AMP + Diphosphate + GMP (R01230, EC 6.3.5.2). Catalysed by GMP synthase (glutamine-hydrolysing): gmps (125972095). Alternatively: ATP + Xanthosine 5'-phosphate + L-Glutamine + H2O <=> AMP + Diphosphate + GMP + L-Glutamate (R01231, EC 6.3.5.2). Catalysed by GMP synthase (glutamine-hydrolysing): gmps.
3) GMP <=> GDP. ATP + GMP <=> ADP + GDP (R00332, EC 2.7.4.8). Catalysed by guanylate kinase: guk1b (125969703), guk1a (125984798).
4) GDP <=> GTP. ATP + GDP <=> ADP + GTP (R00330, EC 2.7.4.6). Catalysed by nucleoside-diphosphate kinase: nme7, nme4, 125983286, nme3, nme6, 125991027; adenylate/nucleoside-diphosphate kinase: ak9.

[Pyrimidine ribonucleotide biosynthesis, UMP => UDP/UTP,CDP/CTP (module M00052, complete in this genome)]
1) UMP <=> UDP. ATP + UMP <=> ADP + UDP (R00158, EC 2.7.4.14). Catalysed by UMP-CMP kinase: cmpk1 (125985256); UMP-CMP kinase 2, mitochondrial: cmpk2 (125981299).
2) UDP <=> UTP. ATP + UDP <=> ADP + UTP (R00156, EC 2.7.4.6). Catalysed by nucleoside-diphosphate kinase: nme7, nme4, 125983286, nme3, nme6, 125991027; adenylate/nucleoside-diphosphate kinase: ak9.
3) UTP => CTP. ATP + UTP + Ammonia <=> ADP + Orthophosphate + CTP (R00571, EC 6.3.4.2). Catalysed by CTP synthase: ctps1b (125975691). Alternatively: ATP + UTP + L-Glutamine + H2O <=> ADP + Orthophosphate + CTP + L-Glutamate (R00573, EC 6.3.4.2). Catalysed by CTP synthase: ctps1b.
4) CTP <=> CDP. ATP + CDP <=> ADP + CTP (R00570, EC 2.7.4.6). Catalysed by nucleoside-diphosphate kinase: nme7, nme4, 125983286, nme3, nme6, 125991027; adenylate/nucleoside-diphosphate kinase: ak9.

[Guanine ribonucleotide degradation, GMP => Urate (module M00959, complete in this genome)]
1) GMP => Guanosine. GMP + H2O <=> Guanosine + Orthophosphate (R01227, EC 3.1.3.5). Catalysed by 5'-nucleotidase: nt5c2b, 125970313, nt5c2l1, 125980908, nt5c1aa, 125990336, 125991690, 125991691; 5'-nucleotidase: nt5e.
2) Guanosine <=> Guanine. Guanosine + Orthophosphate <=> Guanine + alpha-D-Ribose 1-phosphate (R02147, EC 2.4.2.1). Catalysed by purine-nucleoside phosphorylase: pnp6, pnp4a, 125985207, pnp5a; purine-nucleoside/S-methyl-5'-thioadenosine phosphorylase / adenosine deaminase: lacc1.
3) Guanine => Xanthine. Guanine + H2O <=> Xanthine + Ammonia (R01676, EC 3.5.4.3). Catalysed by guanine deaminase: gda (125994367).
4) Xanthine => Urate. Reaction R02103 (xdh), as in step 7 of module M00958. Alternatively: Reaction R02107 (xdh), as in step 7 of module M00958.

[Further reactions]
- ADP => AMP. ADP + H2O <=> AMP + Orthophosphate (R00122, EC 3.6.1.5). Catalysed by apyrase: pomgnt2 (125975189), entpd1 (125991267).
- Adenine <=> AMP. AMP + Diphosphate <=> Adenine + 5-Phospho-alpha-D-ribose 1-diphosphate (R00190, EC 2.4.2.7). Catalysed by adenine phosphoribosyltransferase: aprt (125978587).
- Hypoxanthine => IMP. IMP + Diphosphate <=> Hypoxanthine + 5-Phospho-alpha-D-ribose 1-diphosphate (R01132, EC 2.4.2.8). Catalysed by hypoxanthine phosphoribosyltransferase: hprt1 (125967596), hprt1l (125970996).
- GDP => GMP. GDP + H2O <=> GMP + Orthophosphate (R00328, EC 3.6.1.5, 3.6.1.6). Catalysed by apyrase: pomgnt2, entpd1; ectonucleoside triphosphate diphosphohydrolase 5/6: entpd5a (125980692); soluble calcium-activated nucleotidase 1: cant1b (125968614), cant1a (125984006); ectonucleoside triphosphate diphosphohydrolase 4: entpd4 (125994366).
- GMP => IMP. IMP + Ammonia + NADP+ <=> GMP + NADPH + H+ (R01134, EC 1.7.1.7). Catalysed by GMP reductase: gmpr2 (125975283), 125987446.
- Deoxyguanosine => dGMP. ATP + Deoxyguanosine <=> ADP + dGMP (R01967, EC 2.7.1.113). Catalysed by deoxycitidine/deoxyadenosine/deoxyguanosine kinase: dck (125979309); deoxyguanosine kinase: dguok (125993622).
- dGMP => Deoxyguanosine. dGMP + H2O <=> Deoxyguanosine + Orthophosphate (R01968, EC 3.1.3.5, 3.1.3.89). Catalysed by 5'-nucleotidase: nt5c2b, 125970313, nt5c2l1, 125980908, nt5c1aa, 125990336, 125991690, 125991691; 5'-deoxynucleotidase: hddc2 (125990061); 5'-nucleotidase: nt5e.
- Deoxyguanosine <=> Guanine. Deoxyguanosine + Orthophosphate <=> Guanine + 2-Deoxy-D-ribose 1-phosphate (R01969, EC 2.4.2.1). Catalysed by purine-nucleoside phosphorylase: pnp6, pnp4a, 125985207, pnp5a.
- Guanine => GMP. GMP + Diphosphate <=> Guanine + 5-Phospho-alpha-D-ribose 1-diphosphate (R01229, EC 2.4.2.8). Catalysed by hypoxanthine phosphoribosyltransferase: hprt1, hprt1l.
- dGMP <=> dGDP. ATP + dGMP <=> ADP + dGDP (R02090, EC 2.7.4.8). Catalysed by guanylate kinase: guk1b, guk1a.
- CDP => CMP. CDP + H2O <=> CMP + Orthophosphate (R00514, EC 3.6.1.5). Catalysed by apyrase: pomgnt2, entpd1.
- UMP => Uridine. UMP + H2O <=> Uridine + Orthophosphate (R00963, EC 3.1.3.5). Catalysed by 5'-nucleotidase: nt5c2b, 125970313, nt5c2l1, 125980908, nt5c1aa, 125990336, 125991690, 125991691; 5'-nucleotidase: nt5e.
- Uridine => UMP. ATP + Uridine <=> ADP + UMP (R00964, EC 2.7.1.48). Catalysed by uridine kinase: uck1 (125979935), uck2b (125985391), uckl1b (125987686), uckl1a (125989480), si:ch211-243j20.2 (125990359).
- Uridine => UMP. GTP + Uridine <=> GDP + UMP (R00968, EC 2.7.1.48). Catalysed by uridine kinase: uck1, uck2b, uckl1b, uckl1a, si:ch211-243j20.2.
- Uridine <=> Uracil. Uridine + Orthophosphate <=> Uracil + alpha-D-Ribose 1-phosphate (R01876, EC 2.4.2.3). Catalysed by uridine phosphorylase: upp2 (125973575), upp1 (125975421).
- CMP => Cytidine. CMP + H2O <=> Cytidine + Orthophosphate (R00511, EC 3.1.3.5, 3.1.3.91). Catalysed by 5'-nucleotidase: nt5c2b, 125970313, nt5c2l1, 125980908, nt5c1aa, 125990336, 125991690, 125991691; 5'-nucleotidase: nt5e; 7-methylguanosine nucleotidase: nt5c3a (125974967), 125984033, 125991526.
- Cytidine => CMP. ATP + Cytidine <=> ADP + CMP (R00513, EC 2.7.1.48). Catalysed by uridine kinase: uck1, uck2b, uckl1b, uckl1a, si:ch211-243j20.2.
- CMP <=> CDP. ATP + CMP <=> ADP + CDP (R00512, EC 2.7.4.14). Catalysed by UMP-CMP kinase: cmpk1; UMP-CMP kinase 2, mitochondrial: cmpk2.
- Cytidine => CMP. GTP + Cytidine <=> GDP + CMP (R00517, EC 2.7.1.48). Catalysed by uridine kinase: uck1, uck2b, uckl1b, uckl1a, si:ch211-243j20.2.
- Cytidine => Uridine. Cytidine + H2O <=> Uridine + Ammonia (R01878, EC 3.5.4.5). Catalysed by cytidine deaminase: cdab (125977375).
- dCTP => dCMP. dCTP + H2O <=> dCMP + Diphosphate (R01668, EC 3.6.1.12). Catalysed by dCTP diphosphatase: dctpp1 (125968816).
- dCMP => dUMP. dCMP + H2O <=> dUMP + Ammonia (R01663, EC 3.5.4.12). Catalysed by dCMP deaminase: dctd (125969476).
- dUMP => dUDP. ATP + dUMP <=> ADP + dUDP (R02098, EC 2.7.4.9). Catalysed by dTMP kinase: dtymk.
- dUMP => Deoxyuridine. dUMP + H2O <=> Deoxyuridine + Orthophosphate (R02102, EC 3.1.3.5, 3.1.3.89). Catalysed by 5'-nucleotidase: nt5c2b, 125970313, nt5c2l1, 125980908, nt5c1aa, 125990336, 125991690, 125991691; 5'-deoxynucleotidase: hddc2; 5'-nucleotidase: nt5e.
- Deoxyuridine => dUMP. ATP + Deoxyuridine <=> ADP + dUMP (R02099, EC 2.7.1.21). Catalysed by thymidine kinase: tk1 (125968626).
- dCMP => Deoxycytidine. dCMP + H2O <=> Deoxycytidine + Orthophosphate (R01664, EC 3.1.3.5, 3.1.3.89). Catalysed by 5'-nucleotidase: nt5c2b, 125970313, nt5c2l1, 125980908, nt5c1aa, 125990336, 125991690, 125991691; 5'-deoxynucleotidase: hddc2; 5'-nucleotidase: nt5e.
- Deoxycytidine => dCMP. ATP + Deoxycytidine <=> ADP + dCMP (R01666, EC 2.7.1.74). Catalysed by deoxycitidine/deoxyadenosine/deoxyguanosine kinase: dck.
- dCMP <=> dCDP. ATP + dCMP <=> ADP + dCDP (R01665, EC 2.7.4.14). Catalysed by UMP-CMP kinase: cmpk1; UMP-CMP kinase 2, mitochondrial: cmpk2.
- Deoxycytidine => Deoxyuridine. Deoxycytidine + H2O <=> Deoxyuridine + Ammonia (R02485, EC 3.5.4.5). Catalysed by cytidine deaminase: cdab.
- dTMP => Thymidine. dTMP + H2O <=> Thymidine + Orthophosphate (R01569, EC 3.1.3.5, 3.1.3.89). Catalysed by 5'-nucleotidase: nt5c2b, 125970313, nt5c2l1, 125980908, nt5c1aa, 125990336, 125991690, 125991691; 5'-deoxynucleotidase: hddc2; 5'-nucleotidase: nt5e.
- Thymidine => dTMP. ATP + Thymidine <=> ADP + dTMP (R01567, EC 2.7.1.21). Catalysed by thymidine kinase: tk1.
- Thymidine <=> Thymine. Thymidine + Orthophosphate <=> Thymine + 2-Deoxy-D-ribose 1-phosphate (R01570, EC 2.4.2.4). Catalysed by thymidine phosphorylase: tymp (125991970).
- dTDP => dTMP. dTDP + H2O <=> dTMP + Orthophosphate (R02092, EC 3.6.1.5). Catalysed by apyrase: pomgnt2, entpd1.
- dTTP => dTDP. dTTP + H2O <=> dTDP + Orthophosphate (R02095, EC 3.6.1.5). Catalysed by apyrase: pomgnt2, entpd1.
- dTTP => dTMP. dTTP + H2O <=> dTMP + Diphosphate (R11323, EC 3.6.1.9, 3.6.1.-). Catalysed by ectonucleotide pyrophosphatase/phosphodiesterase family member 1/3: 125987394, enpp1 (125989938); putative bifunctional nucleoside triphosphate pyrophosphatase / methyltransferase: asmtl (125973504).
- Adenosine <=> AMP. ATP + Adenosine <=> ADP + AMP (R00185, EC 2.7.1.20). Catalysed by adenosine kinase: 125978355, 125991377.
- Adenosine <=> Adenine. Adenosine + Orthophosphate <=> Adenine + alpha-D-Ribose 1-phosphate (R01561, EC 2.4.2.1). Catalysed by purine-nucleoside phosphorylase: pnp6, pnp4a, 125985207, pnp5a; purine-nucleoside/S-methyl-5'-thioadenosine phosphorylase / adenosine deaminase: lacc1.
- Xanthine => Xanthosine 5'-phosphate. Xanthosine 5'-phosphate + Diphosphate <=> Xanthine + 5-Phospho-alpha-D-ribose 1-diphosphate (R02142, EC 2.4.2.8). Catalysed by hypoxanthine phosphoribosyltransferase: hprt1, hprt1l.
- Xanthosine 5'-phosphate => Xanthosine. Xanthosine 5'-phosphate + H2O <=> Xanthosine + Orthophosphate (R02719, EC 3.1.3.5). Catalysed by 5'-nucleotidase: nt5c2b, 125970313, nt5c2l1, 125980908, nt5c1aa, 125990336, 125991690, 125991691; 5'-nucleotidase: nt5e.
- Xanthosine <=> Xanthine. Xanthosine + Orthophosphate <=> Xanthine + alpha-D-Ribose 1-phosphate (R02297, EC 2.4.2.1). Catalysed by purine-nucleoside phosphorylase: pnp6, pnp4a, 125985207, pnp5a.
- ATP => ADP. ATP + H2O <=> ADP + Orthophosphate (R00086, EC 3.6.1.15, 3.6.1.5, 3.6.1.-). Catalysed by adenosinetriphosphatase: 125979738; apyrase: pomgnt2, entpd1; nucleoside-triphosphatase: ntpcr (125978843).
- ATP => AMP. ATP + H2O <=> AMP + Diphosphate (R00087, EC 3.6.1.9). Catalysed by ectonucleotide pyrophosphatase/phosphodiesterase family member 1/3: 125987394, enpp1.
- GTP => GDP. GTP + H2O <=> GDP + Orthophosphate (R00335, EC 3.6.1.5). Catalysed by apyrase: pomgnt2, entpd1.
- GTP => GMP. GTP + H2O <=> GMP + Diphosphate (R00426, EC 3.6.1.9). Catalysed by ectonucleotide pyrophosphatase/phosphodiesterase family member 1/3: 125987394, enpp1.
- UTP => UDP. UTP + H2O <=> UDP + Orthophosphate (R00159, EC 3.6.1.5). Catalysed by apyrase: pomgnt2, entpd1.
- UTP => UMP. UTP + H2O <=> UMP + Diphosphate (R00662, EC 3.6.1.9, 3.6.1.-). Catalysed by ectonucleotide pyrophosphatase/phosphodiesterase family member 1/3: 125987394, enpp1; putative bifunctional nucleoside triphosphate pyrophosphatase / methyltransferase: asmtl.
- CTP => CMP. CTP + H2O <=> CMP + Diphosphate (R00515, EC 3.6.1.9, 3.6.1.-). Catalysed by ectonucleotide pyrophosphatase/phosphodiesterase family member 1/3: 125987394, enpp1; putative bifunctional nucleoside triphosphate pyrophosphatase / methyltransferase: asmtl.
- CTP => CDP. CTP + H2O <=> CDP + Orthophosphate (R00569, EC 3.6.1.5). Catalysed by apyrase: pomgnt2, entpd1.
- XTP => Xanthosine 5'-phosphate. XTP + H2O <=> Xanthosine 5'-phosphate + Diphosphate (R02720, EC 3.6.1.66). Catalysed by XTP/dITP diphosphohydrolase: itpa (125976143).
- dIDP <=> dITP. ATP + dIDP <=> ADP + dITP (R03530, EC 2.7.4.6). Catalysed by nucleoside-diphosphate kinase: nme7, nme4, 125983286, nme3, nme6, 125991027; adenylate/nucleoside-diphosphate kinase: ak9.
- dITP => 2'-Deoxyinosine 5'-phosphate. dITP + H2O <=> 2'-Deoxyinosine 5'-phosphate + Diphosphate (R03531, EC 3.6.1.66). Catalysed by XTP/dITP diphosphohydrolase: itpa.
- 2'-Deoxyinosine 5'-phosphate => Deoxyinosine. 2'-Deoxyinosine 5'-phosphate + H2O <=> Deoxyinosine + Orthophosphate (R12958, EC 3.1.3.5, 3.1.3.89). Catalysed by 5'-nucleotidase: nt5c2b, 125970313, nt5c2l1, 125980908, nt5c1aa, 125990336, 125991690, 125991691; 5'-deoxynucleotidase: hddc2; 5'-nucleotidase: nt5e.
- Deoxyinosine <=> Hypoxanthine. Deoxyinosine + Orthophosphate <=> Hypoxanthine + 2-Deoxy-D-ribose 1-phosphate (R02748, EC 2.4.2.1). Catalysed by purine-nucleoside phosphorylase: pnp6, pnp4a, 125985207, pnp5a.
- dIDP => 2'-Deoxyinosine 5'-phosphate. dIDP + H2O <=> 2'-Deoxyinosine 5'-phosphate + Orthophosphate (R10235, EC 3.6.1.64). Catalysed by U8 snoRNA-decapping enzyme: zgc:103759 (125988174).
- ITP => IDP. ITP + H2O <=> IDP + Orthophosphate (R00719, EC 3.6.1.5). Catalysed by apyrase: pomgnt2, entpd1.
- IDP <=> ITP. ATP + IDP <=> ADP + ITP (R00722, EC 2.7.4.6). Catalysed by nucleoside-diphosphate kinase: nme7, nme4, 125983286, nme3, nme6, 125991027; adenylate/nucleoside-diphosphate kinase: ak9.
- IDP => IMP. IDP + H2O <=> IMP + Orthophosphate (R00961, EC 3.6.1.5, 3.6.1.6, 3.6.1.64). Catalysed by apyrase: pomgnt2, entpd1; ectonucleoside triphosphate diphosphohydrolase 5/6: entpd5a; soluble calcium-activated nucleotidase 1: cant1b, cant1a; ectonucleoside triphosphate diphosphohydrolase 4: entpd4; U8 snoRNA-decapping enzyme: zgc:103759.
- dAMP <=> dADP. ATP + dAMP <=> ADP + dADP (R01547, EC 2.7.4.3). Catalysed by adenylate kinase: ak4, ak1, ak7b, ak5, ak2, ak7a, ak8; adenylate kinase: ak6; adenylate/nucleoside-diphosphate kinase: ak9.
- dAMP => Deoxyadenosine. dAMP + H2O <=> Deoxyadenosine + Orthophosphate (R02088, EC 3.1.3.5, 3.1.3.89). Catalysed by 5'-nucleotidase: nt5c2b, 125970313, nt5c2l1, 125980908, nt5c1aa, 125990336, 125991690, 125991691; 5'-deoxynucleotidase: hddc2; 5'-nucleotidase: nt5e.
- Deoxyadenosine => dAMP. ATP + Deoxyadenosine <=> ADP + dAMP (R02089, EC 2.7.1.76). Catalysed by deoxycitidine/deoxyadenosine/deoxyguanosine kinase: dck.
- Deoxyadenosine => Deoxyinosine. Deoxyadenosine + H2O <=> Deoxyinosine + Ammonia (R02556, EC 3.5.4.4). Catalysed by adenosine deaminase: ada; adenosine deaminase CECR1: 125970337, ada2b.
- Deoxyadenosine <=> Adenine. Deoxyadenosine + Orthophosphate <=> Adenine + 2-Deoxy-D-ribose 1-phosphate (R02557, EC 2.4.2.1). Catalysed by purine-nucleoside phosphorylase: pnp6, pnp4a, 125985207, pnp5a.

[Modules complete in this genome]
- Adenine ribonucleotide biosynthesis, IMP => ADP,ATP (M00049)
- Guanine ribonucleotide biosynthesis, IMP => GDP,GTP (M00050)
- Pyrimidine ribonucleotide biosynthesis, UMP => UDP/UTP,CDP/CTP (M00052)
- Deoxyribonucleotide biosynthesis, ADP/GDP/CDP/UDP => dATP/dGTP/dCTP/dUTP (M00053)
- Pyrimidine deoxyribonucleotide biosynthesis, UDP => dTTP (M00938)
- Guanine ribonucleotide degradation, GMP => Urate (M00959)
- Adenine ribonucleotide degradation, AMP => Urate (M00958)
